AGORA2 Escherichia coli E482: Glycerophospholipid metabolism (part 2 of 2)
Organism: Escherichia coli E482
203 reactions and 70 genes.

- Glycerol 3-phosphate + H+ + fa1coa,Iso-C14:0 CoA Isotetradecanoyl-CoA => 1-isotetradecanoyl-sn-glycerol 3-phosphate (12-methyl-tridecanoyl, iso-C14) + CoA in the cytosol. isotetradecanoyl-glycerol-3-phosphate O-acyltransferase (EC 2.3.1.15), encoded by (WP_001272796.1 or ERDG_RS06785) or (ERDG_RS14070 and ERDG_RS17565).
- 1-isotetradecanoyl-sn-glycerol 3-phosphate (12-methyl-tridecanoyl, iso-C14) + fa1coa,Iso-C14:0 CoA Isotetradecanoyl-CoA => CoA + H+ + 1,2-diisotetradecanoyl-sn-glycerol 3-phosphate (12-methyl-tridecanoyl, iso-C14) in the cytosol. isotetradecanoyl-1-acylglycerol-3-phosphate O-acyltransferase (EC 2.3.1.51), encoded by ERDG_RS13870 or WP_000965722.1.
- CTP + H+ + 1,2-diisotetradecanoyl-sn-glycerol 3-phosphate (12-methyl-tridecanoyl, iso-C14) => CDP-1,2-diisotetradecanoylglycerol (12-methyl-tridecanoyl, iso-C14) + Diphosphate in the cytosol. isotetradecanoyl-phosphatidate cytidylyltransferase (EC 2.7.7.41), encoded by ERDG_RS15985 or WP_000922446.1 or ERDG_RS05330.
- CDP-1,2-diisotetradecanoylglycerol (12-methyl-tridecanoyl, iso-C14) + Glycerol 3-phosphate => CMP + H+ + Phosphatidylglycerophosphate (12-methyltridecanoyl, iso-C14) in the cytosol. isotetradecanoyl-CDPdiacylglycerolsn-glycerol-3-phosphate 3-phosphatidyltransferase (EC 2.7.8.5), encoded by ERDG_RS08565 or ERDG_RS15990 or WP_001160187.1.
- H2O + Phosphatidylglycerophosphate (12-methyltridecanoyl, iso-C14) => Phosphatidylglycerol (12-methyltridecanoyl, iso-C14) + phosphate in the cytosol. isotetradecanoyl-Phosphatidylglycerophosphate phosphohydrolase (EC 3.1.3.27), encoded by (ERDG_RS20880 or WP_000154044.1) or (ERDG_RS16725 or WP_001256538.1).
- CDP-1,2-diisotetradecanoylglycerol (12-methyl-tridecanoyl, iso-C14) + L-serine => CMP + H+ + Phosphatidylserine (12-methyl-tridecanoyl, iso-C14) in the cytosol. isotetradecanoyl-CDPdiacylglycerol-serine O-phosphatidyltransferase (EC 2.7.8.8), encoded by ERDG_RS11925.
- H+ + Phosphatidylserine (12-methyl-tridecanoyl, iso-C14) => CO2 + Phosphatidylethanolamine (12-methyl-tridecanoyl, iso-C14) in the cytosol. isotetradecanoyl-phosphatidylserine decarboxylase (EC 4.1.1.65), encoded by ERDG_RS06195.
- Glycerol 3-phosphate + H+ + fa3coa,Iso-C15:0 CoA Isopentadecanoyl-CoA => 1-isopentadecanoyl-sn-glycerol 3-phosphate (13-methyl-tetradecanoyl, iso-C15) + CoA in the cytosol. isopentadecanoyl-glycerol-3-phosphate O-acyltransferase (EC 2.3.1.15), encoded by (ERDG_RS06785 or WP_001272796.1) or (ERDG_RS14070 and ERDG_RS17565).
- 1-isopentadecanoyl-sn-glycerol 3-phosphate (13-methyl-tetradecanoyl, iso-C15) + fa3coa,Iso-C15:0 CoA Isopentadecanoyl-CoA => CoA + H+ + 1,2-diisopentadecanoyl-sn-glycerol 3-phosphate (13-methyl-tetradecanoyl, iso-C15) in the cytosol. isopentadecanoyl-1-acylglycerol-3-phosphate O-acyltransferase (EC 2.3.1.51), encoded by WP_000965722.1 or ERDG_RS13870.
- CTP + H+ + 1,2-diisopentadecanoyl-sn-glycerol 3-phosphate (13-methyl-tetradecanoyl, iso-C15) => CDP-1,2-diisopentadecanoylglycerol (13-methyl-tetradecanoyl, iso-C15) + Diphosphate in the cytosol. isopentadecanoyl-phosphatidate cytidylyltransferase (EC 2.7.7.41), encoded by ERDG_RS05330 or WP_000922446.1 or ERDG_RS15985.
- CDP-1,2-diisopentadecanoylglycerol (13-methyl-tetradecanoyl, iso-C15) + Glycerol 3-phosphate => CMP + H+ + Phosphatidylglycerophosphate (13-methyltetradecanoyl, iso-C15) in the cytosol. isopentadecanoyl-CDPdiacylglycerolsn-glycerol-3-phosphate 3-phosphatidyltransferase (EC 2.7.8.5), encoded by WP_001160187.1 or ERDG_RS08565 or ERDG_RS15990.
- H2O + Phosphatidylglycerophosphate (13-methyltetradecanoyl, iso-C15) => Phosphatidylglycerol (13-methyltetradecanoyl, iso-C15) + phosphate in the cytosol. isopentadecanoyl-Phosphatidylglycerophosphate phosphohydrolase (EC 3.1.3.27), encoded by (WP_000154044.1 or ERDG_RS20880) or (WP_001256538.1 or ERDG_RS16725).
- CDP-1,2-diisopentadecanoylglycerol (13-methyl-tetradecanoyl, iso-C15) + L-serine => CMP + H+ + Phosphatidylserine (13-methyl-tetradecanoyl, iso-C15) in the cytosol. isopentadecanoyl-CDPdiacylglycerol-serine O-phosphatidyltransferase (EC 2.7.8.8), encoded by ERDG_RS11925.
- H+ + Phosphatidylserine (13-methyl-tetradecanoyl, iso-C15) => CO2 + Phosphatidylethanolamine (13-methyl-tetradecanoyl, iso-C15) in the cytosol. isopentadecanoyl-phosphatidylserine decarboxylase (EC 4.1.1.65), encoded by ERDG_RS06195.
- Glycerol 3-phosphate + H+ + fa6coa,Iso-C16:0 CoA Isohexadecanoyl-CoA => 1-isohexadecanoyl-sn-glycerol 3-phosphate (14-methyl-pentadecanoyl, iso-C16) + CoA in the cytosol. isohexadecanoyl-glycerol-3-phosphate O-acyltransferase (EC 2.3.1.15), encoded by (WP_001272796.1 or ERDG_RS06785) or (ERDG_RS17565 and ERDG_RS14070).
- 1-isohexadecanoyl-sn-glycerol 3-phosphate (14-methyl-pentadecanoyl, iso-C16) + fa6coa,Iso-C16:0 CoA Isohexadecanoyl-CoA => CoA + H+ + 1,2-diisohexadecanoyl-sn-glycerol 3-phosphate (14-methyl-pentadecanoyl, iso-C16) in the cytosol. isohexadecanoyl-1-acylglycerol-3-phosphate O-acyltransferase (EC 2.3.1.51), encoded by ERDG_RS13870 or WP_000965722.1.
- CTP + H+ + 1,2-diisohexadecanoyl-sn-glycerol 3-phosphate (14-methyl-pentadecanoyl, iso-C16) => CDP-1,2-diisohexadecanoylglycerol (14-methyl-pentadecanoyl, iso-C16) + Diphosphate in the cytosol. isohexadecanoyl-phosphatidate cytidylyltransferase (EC 2.7.7.41), encoded by ERDG_RS05330 or WP_000922446.1 or ERDG_RS15985.
- CDP-1,2-diisohexadecanoylglycerol (14-methyl-pentadecanoyl, iso-C16) + Glycerol 3-phosphate => CMP + H+ + Phosphatidylglycerophosphate (14-methylpentadecanoyl, iso-C16) in the cytosol. isohexadecanoyl-CDPdiacylglycerolsn-glycerol-3-phosphate 3-phosphatidyltransferase (EC 2.7.8.5), encoded by ERDG_RS15990 or ERDG_RS08565 or WP_001160187.1.
- H2O + Phosphatidylglycerophosphate (14-methylpentadecanoyl, iso-C16) => Phosphatidylglycerol (14-methylpentadecanoyl, iso-C16) + phosphate in the cytosol. isohexadecanoyl-Phosphatidylglycerophosphate phosphohydrolase (EC 3.1.3.27), encoded by (ERDG_RS20880 or WP_000154044.1) or (WP_001256538.1 or ERDG_RS16725).
- CDP-1,2-diisohexadecanoylglycerol (14-methyl-pentadecanoyl, iso-C16) + L-serine => CMP + H+ + Phosphatidylserine (14-methyl-pentadecanoyl, iso-C16) in the cytosol. isohexadecanoyl-CDPdiacylglycerol-serine O-phosphatidyltransferase (EC 2.7.8.8), encoded by ERDG_RS11925.
- H+ + Phosphatidylserine (14-methyl-pentadecanoyl, iso-C16) => CO2 + Phosphatidylethanolamine (14-methyl-pentadecanoyl, iso-C16) in the cytosol. isohexadecanoyl-phosphatidylserine decarboxylase (EC 4.1.1.65), encoded by ERDG_RS06195.
- Glycerol 3-phosphate + fa11coa, Iso-C17:0 CoA Isoheptadecanoyl-CoA => 1-isoheptadecanoyl-sn-glycerol 3-phosphate (15-methyl-hexadecanoyl, iso-C17) + CoA in the cytosol. isoheptadecanoyl-glycerol-3-phosphate O-acyltransferase (EC 2.3.1.15), encoded by (WP_001272796.1 or ERDG_RS06785) or (ERDG_RS17565 and ERDG_RS14070).
- 1-isoheptadecanoyl-sn-glycerol 3-phosphate (15-methyl-hexadecanoyl, iso-C17) + fa11coa, Iso-C17:0 CoA Isoheptadecanoyl-CoA => CoA + 1,2-diisoheptadecanoyl-sn-glycerol 3-phosphate (15-methyl-hexadecanoyl, iso-C17) in the cytosol. isoheptadecanoyl-1-acylglycerol-3-phosphate O-acyltransferase (EC 2.3.1.51), encoded by ERDG_RS13870 or WP_000965722.1.
- CTP + H+ + 1,2-diisoheptadecanoyl-sn-glycerol 3-phosphate (15-methyl-hexadecanoyl, iso-C17) => CDP-1,2-diisoheptadecanoylglycerol (15-methyl-hexadecanoyl, iso-C17) + Diphosphate in the cytosol. isoheptadecanoyl-phosphatidate cytidylyltransferase (EC 2.7.7.41), encoded by WP_000922446.1 or ERDG_RS15985 or ERDG_RS05330.
- CDP-1,2-diisoheptadecanoylglycerol (15-methyl-hexadecanoyl, iso-C17) + Glycerol 3-phosphate => CMP + H+ + Phosphatidylglycerophosphate (15-methyl-hexadecanoyl, iso-C17) in the cytosol. isoheptadecanoyl-CDPdiacylglycerolsn-glycerol-3-phosphate 3-phosphatidyltransferase (EC 2.7.8.5), encoded by ERDG_RS15990 or ERDG_RS08565 or WP_001160187.1.
- H2O + Phosphatidylglycerophosphate (15-methyl-hexadecanoyl, iso-C17) => Phosphatidylglycerol (15-methyl-hexadecanoyl, iso-C17) + phosphate in the cytosol. isoheptadecanoyl-Phosphatidylglycerophosphate phosphohydrolase (EC 3.1.3.27), encoded by (ERDG_RS20880 or WP_000154044.1) or (ERDG_RS16725 or WP_001256538.1).
- CDP-1,2-diisoheptadecanoylglycerol (15-methyl-hexadecanoyl, iso-C17) + L-serine => CMP + H+ + Phosphatidylserine (15-methyl-hexadecanoyl, iso-C17) in the cytosol. isoheptadecanoyl-CDPdiacylglycerol-serine O-phosphatidyltransferase (EC 2.7.8.8), encoded by ERDG_RS11925.
- H+ + Phosphatidylserine (15-methyl-hexadecanoyl, iso-C17) => CO2 + Phosphatidylethanolamine (15-methyl-hexadecanoyl, iso-C17) in the cytosol. isoheptadecanoyl-phosphatidylserine decarboxylase (EC 4.1.1.65), encoded by ERDG_RS06195.
- Glycerol 3-phosphate + NAD+ <=> Dihydroxyacetone phosphate + H+ + NADH in the cytosol. Glycerol-3-Phosphate Dehydrogenase (NAD) (EC 1.1.1.94), encoded by ERDG_RS03635 or ERDG_RS03635.
- Dihydroxyacetone phosphate + H2O => glycerone + phosphate in the cytosol. Alkaline Phosphatase (EC 3.1.3.1), encoded by (WP_000814403.1 or ERDG_RS21050) or WP_000985541.1.
- Acyl coenzyme A + Dihydroxyacetone phosphate <=> 1-acylglycerone 3-phosphate(2-) + CoA + H+ in the cytosol. Acyl-CoA:glycerone-phosphate O-acyltransferase, encoded by WP_001122777.1 or ERDG_RS06910.
- Glycerol 3-phosphate + NADP+ => Dihydroxyacetone phosphate + H+ + NADPH in the cytosol. glycerol-3-phosphate dehydrogenase (NADP) (EC 1.1.1.94), encoded by ERDG_RS03635 or ERDG_RS03635.
- Glycerol 3-phosphate + Ubiquinone-8 => Dihydroxyacetone phosphate + Ubiquinol-8 in the cytosol. glycerol-3-phosphate dehydrogenase (ubiquinone-8) (EC 1.1.99.5), encoded by (ERDG_RS02705 or WP_000448135.1) or ((WP_000857257.1 or ERDG_RS10005) and (ERDG_RS10010 or WP_001209927.1)).
- Glycerol 3-phosphate + Menaquinone 8 => Dihydroxyacetone phosphate + Menaquinol 8 in the cytosol. glycerol-3-phosphate dehydrogenase (menaquinone-8) (EC 1.1.99.5), encoded by (WP_000448135.1 or ERDG_RS02705) or ((WP_000857257.1 or ERDG_RS10005) and (WP_001209927.1 or ERDG_RS10010)).
- 2-Demethylmenaquinone 8 + Glycerol 3-phosphate => 2-Demethylmenaquinol 8 + Dihydroxyacetone phosphate in the cytosol. glycerol-3-phosphate dehydrogenase (demethylmenaquinone-8) (EC 1.1.99.5), encoded by (ERDG_RS02705 or WP_000448135.1) or ((WP_000857257.1 or ERDG_RS10005) and (WP_001209927.1 or ERDG_RS10010)).
- FAD + Glycerol 3-phosphate => Dihydroxyacetone phosphate + FADH2 in the cytosol. glycerol 3 phosphate dehydrogenase FAD irreversible, encoded by (WP_001209927.1 or ERDG_RS10010) or (ERDG_RS02705 or WP_000448135.1) or (ERDG_RS10005 or WP_000857257.1).
- CDP-1,2-ditetradecanoylglycerol + L-serine => CMP + H+ + phosphatidylserine (ditetradecanoyl, n-C14:0) in the cytosol. Phosphatidylserine syntase (n-C14:0) (EC 2.7.8.8), encoded by ERDG_RS11925.
- H+ + phosphatidylserine (ditetradecanoyl, n-C14:0) => CO2 + phosphatidylethanolamine (ditetradecanoyl, n-C14:0) in the cytosol. Phosphatidylserine decarboxylase (n-C14:0) (EC 4.1.1.65), encoded by ERDG_RS06195.
- N-Acyl-L-amino acid + H2O <=> R total + H+ + L-2-Amino acid in the cytosol. N-Acyl-L-amino-acid amidohydrolase, encoded by WP_001277801.1.
- ATP + CoA + Pimelate => AMP + Pimeloyl-CoA + Diphosphate in the cytosol. 6-carboxyhexanoate-CoA ligase (EC 6.2.1.14), no gene assigned.
- 1,2-Diacyl-sn-glycerol (didodecanoyl, n-C12:0) + ATP => ADP + H+ + 1,2-didodecanoyl-sn-glycerol 3-phosphate in the cytosol. diacylglycerol kinase (n-C12:0) (EC 2.7.1.107), encoded by WP_000002907.1 or ERDG_RS06780.
- 1,2-Diacyl-sn-glycerol (ditetradecanoyl, n-C14:0) + ATP => ADP + H+ + 1,2-ditetradecanoyl-sn-glycerol 3-phosphate in the cytosol. diacylglycerol kinase (n-C14:0) (EC 2.7.1.107), encoded by ERDG_RS06780 or WP_000002907.1.
- 1,2-Diacyl-sn-glycerol (ditetradec-7-enoyl, n-C14:1) + ATP => ADP + H+ + 1,2-ditetradec-7-enoyl-sn-glycerol 3-phosphate in the cytosol. diacylglycerol kinase (n-C14:1) (EC 2.7.1.107), encoded by ERDG_RS06780 or WP_000002907.1.
- 1,2-Diacyl-sn-glycerol (dihexadecanoyl, n-C16:0) + ATP => ADP + H+ + 1,2-dihexadecanoyl-sn-glycerol 3-phosphate in the cytosol. diacylglycerol kinase (n-C16:0) (EC 2.7.1.107), encoded by WP_000002907.1 or ERDG_RS06780.
- 1,2-Diacyl-sn-glycerol (dihexadec-9-enoyl, n-C16:1) + ATP => ADP + H+ + 1,2-dihexadec-9-enoyl-sn-glycerol 3-phosphate in the cytosol. diacylglycerol kinase (n-C16:1) (EC 2.7.1.107), encoded by WP_000002907.1 or ERDG_RS06780.
- 1,2-Diacyl-sn-glycerol (dioctadecanoyl, n-C18:0) + ATP => ADP + H+ + 1,2-dioctadecanoyl-sn-glycerol 3-phosphate in the cytosol. diacylglycerol kinase (n-C18:0) (EC 2.7.1.107), encoded by WP_000002907.1 or ERDG_RS06780.
- 1,2-Diacyl-sn-glycerol (dioctadec-11-enoyl, n-C18:1) + ATP => ADP + H+ + 1,2-dioctadec-11-enoyl-sn-glycerol 3-phosphate in the cytosol. diacylglycerol kinase (n-C18:1) (EC 2.7.1.107), encoded by ERDG_RS06780 or WP_000002907.1.
- (2-Aminoethyl)phosphonate + CTP + H+ => CMP-2-aminoethylphosphonate + Diphosphate in the cytosol. Ethanolamine-Phosphate Cytidylyltransferase (EC 2.7.7.14), encoded by ERDG_RS19935.
- sn-Glycero-3-phosphocholine + H2O => Choline + Glycerol 3-phosphate + H+ in the cytosol. Glycerophosphodiester Phosphodiesterase (Glycerophosphocholine) (EC 3.1.4.2, 3.1.4.46), encoded by ERDG_RS02815 or WP_000073599.1.
- Choline + NADP+ <=> betaine aldehyde + H+ + NADPH in the cytosol. Choline dehydrogenase (NADP), encoded by ERDG_RS25900 or ERDG_RS21290 or WP_001058802.1 or ERDG_RS05690 or ERDG_RS15695 or WP_000855625.1 or ERDG_RS03530 or ERDG_RS16915.
- cholesterol + Phosphatidylcholine => lysophosphatidylcholine + cholesterol ester in the cytosol. Phosphatidylcholine:Sterol O-Acyltransferase (EC 2.3.1.43), encoded by WP_000524994.1 or ERDG_RS19280 or WP_000118826.1.
- 2-Acyl-Sn-Glycero-3-Phosphocholine <=> lysophosphatidylcholine in the cytosol. Lysolecithin 2,3-acylmutase, encoded by ERDG_RS14645 or WP_000071134.1.
- 1,2-Dianteisoheptadecanoyl-sn-glycerol + ATP => ADP + H+ + 1,2-dianteisoheptadecanoyl-sn-glycerol 3-phosphate (14-methyl-hexadecanoyl, anteiso-C17) in the cytosol. anteisoheptadecanoyl-Diacylglycerol kinase (EC 2.7.1.107), encoded by ERDG_RS06780 or WP_000002907.1.
- 1,2-Dianteisopentadecanoyl-sn-glycerol + ATP => ADP + H+ + 1,2-dianteisopentadecanoyl-sn-glycerol 3-phosphate (12-methyl-tetradecanoyl, anteiso-C15) in the cytosol. anteisopentadecanoyl-Diacylglycerol kinase (EC 2.7.1.107), encoded by WP_000002907.1 or ERDG_RS06780.
- 1,2-Diisoheptadecanoyl-sn-glycerol + ATP => ADP + H+ + 1,2-diisoheptadecanoyl-sn-glycerol 3-phosphate (15-methyl-hexadecanoyl, iso-C17) in the cytosol. isoheptadecanoyl-Diacylglycerol kinase (EC 2.7.1.107), encoded by ERDG_RS06780 or WP_000002907.1.
- 1,2-Diisohexadecanoyl-sn-glycerol + ATP => ADP + H+ + 1,2-diisohexadecanoyl-sn-glycerol 3-phosphate (14-methyl-pentadecanoyl, iso-C16) in the cytosol. isohexadecanoyl-Diacylglycerol kinase (EC 2.7.1.107), encoded by ERDG_RS06780 or WP_000002907.1.
- 1,2-Diisopentadecanoyl-sn-glycerol + ATP => ADP + H+ + 1,2-diisopentadecanoyl-sn-glycerol 3-phosphate (13-methyl-tetradecanoyl, iso-C15) in the cytosol. isopentadecanoyl-Diacylglycerol kinase (EC 2.7.1.107), encoded by WP_000002907.1 or ERDG_RS06780.
- 1,2-Diisotetradecanoyl-sn-glycerol + ATP => ADP + H+ + 1,2-diisotetradecanoyl-sn-glycerol 3-phosphate (12-methyl-tridecanoyl, iso-C14) in the cytosol. isotetradecanoyl-Diacylglycerol kinase (EC 2.7.1.107), encoded by ERDG_RS06780 or WP_000002907.1.
- 1-Acyl-sn-glycero-3-phosphoethanolamine (n-C12:0) + H2O => laurate + sn-Glycero-3-phosphoethanolamine + H+ in the cytosol. Lysophospholipase L1 (2-acylglycerophosphoethanolamine, n-C12:0) (EC 3.1.1.5), encoded by ERDG_RS00490 or WP_000487654.1.
- sn-Glycero-3-phosphoethanolamine + H2O => Ethanolamine + Glycerol 3-phosphate + H+ in the cytosol. Glycerophosphodiester phosphodiesterase (Glycerophosphoethanolamine) (EC 3.1.4.46), encoded by ERDG_RS02815 or WP_000073599.1.
- 1-Acyl-sn-glycero-3-phosphoethanolamine (n-C14:0) + H2O => sn-Glycero-3-phosphoethanolamine + H+ + tetradecanoate (n-C14:0) in the cytosol. Lysophospholipase L1 (2-acylglycerophosphoethanolamine, n-C14:0) (EC 3.1.1.5), encoded by WP_000487654.1 or ERDG_RS00490.
- 1-Acyl-sn-glycero-3-phosphoethanolamine (n-C14:1) + H2O => sn-Glycero-3-phosphoethanolamine + H+ + tetradecenoate (n-C14:1) in the cytosol. Lysophospholipase L1 (2-acylglycerophosphoethanolamine, n-C14:1) (EC 3.1.1.5), encoded by WP_000487654.1 or ERDG_RS00490.
- 1-Acyl-sn-glycero-3-phosphoethanolamine (n-C16:0) + H2O => sn-Glycero-3-phosphoethanolamine + H+ + Hexadecanoate (n-C16:0) in the cytosol. Lysophospholipase L1 (2-acylglycerophosphoethanolamine, n-C16:0) (EC 3.1.1.5), encoded by WP_000487654.1 or ERDG_RS00490.
- 1-Acyl-sn-glycero-3-phosphoethanolamine (n-C16:1) + H2O => sn-Glycero-3-phosphoethanolamine + H+ + Hexadecenoate (n-C16:1) in the cytosol. Lysophospholipase L1 (2-acylglycerophosphoethanolamine, n-C16:1) (EC 3.1.1.5), encoded by WP_000487654.1 or ERDG_RS00490.
- 1-Acyl-sn-glycero-3-phosphoethanolamine (n-C18:0) + H2O => sn-Glycero-3-phosphoethanolamine + H+ + octadecanoate (n-C18:0) in the cytosol. Lysophospholipase L1 (2-acylglycerophosphoethanolamine, n-C18:0) (EC 3.1.1.5), encoded by ERDG_RS00490 or WP_000487654.1.
- 1-Acyl-sn-glycero-3-phosphoethanolamine (n-C18:1) + H2O => sn-Glycero-3-phosphoethanolamine + H+ + octadecenoate (n-C18:1) in the cytosol. Lysophospholipase L1 (2-acylglycerophosphoethanolamine, n-C18:1) (EC 3.1.1.5), encoded by ERDG_RS00490 or WP_000487654.1.
- 1-Acyl-sn-glycero-3-phosphoglycerol (n-C12:0) + H2O => laurate + Glycerophosphoglycerol + H+ in the cytosol. Lysophospholipase L1 (2-acylglycerophosphoglycerol, n-C12:0) (EC 3.1.1.5), encoded by WP_000487654.1 or ERDG_RS00490.
- Glycerophosphoglycerol + H2O => Glycerol 3-phosphate + Glycerol + H+ in the cytosol. Glycerophosphodiester phosphodiesterase (Glycerophosphoglycerol) (EC 3.1.4.46), encoded by WP_000073599.1 or ERDG_RS02815.
- 1-Acyl-sn-glycero-3-phosphoglycerol (n-C14:0) + H2O => Glycerophosphoglycerol + H+ + tetradecanoate (n-C14:0) in the cytosol. Lysophospholipase L1 (2-acylglycerophosphoglycerol, n-C14:0) (EC 3.1.1.5), encoded by ERDG_RS00490 or WP_000487654.1.
- 1-Acyl-sn-glycero-3-phosphoglycerol (n-C14:1) + H2O => Glycerophosphoglycerol + H+ + tetradecenoate (n-C14:1) in the cytosol. Lysophospholipase L1 (2-acylglycerophosphoglycerol, n-C14:1) (EC 3.1.1.5), encoded by WP_000487654.1 or ERDG_RS00490.
- 1-Acyl-sn-glycero-3-phosphoglycerol (n-C16:0) + H2O => Glycerophosphoglycerol + H+ + Hexadecanoate (n-C16:0) in the cytosol. Lysophospholipase L1 (2-acylglycerophosphoglycerol, n-C16:0) (EC 3.1.1.5), encoded by ERDG_RS00490 or WP_000487654.1.
- 1-Acyl-sn-glycero-3-phosphoglycerol (n-C16:1) + H2O => Glycerophosphoglycerol + H+ + Hexadecenoate (n-C16:1) in the cytosol. Lysophospholipase L1 (2-acylglycerophosphoglycerol, n-C16:1) (EC 3.1.1.5), encoded by ERDG_RS00490 or WP_000487654.1.
- 1-Acyl-sn-glycero-3-phosphoglycerol (n-C18:0) + H2O => Glycerophosphoglycerol + H+ + octadecanoate (n-C18:0) in the cytosol. Lysophospholipase L1 (2-acylglycerophosphoglycerol, n-C18:0) (EC 3.1.1.5), encoded by WP_000487654.1 or ERDG_RS00490.
- 1-Acyl-sn-glycero-3-phosphoglycerol (n-C18:1) + H2O => Glycerophosphoglycerol + H+ + octadecenoate (n-C18:1) in the cytosol. Lysophospholipase L1 (2-acylglycerophosphoglycerol, n-C18:1) (EC 3.1.1.5), encoded by WP_000487654.1 or ERDG_RS00490.
- 2-dodecanoyl-sn-glycerol 3-phosphate + H2O => laurate + Glycerol 3-phosphate + 2 H+ in the cytosol. Lysophospholipase L2 (2-acylglycerophosphotidate, n-C12:0) (EC 3.1.1.5), encoded by WP_000487654.1 or ERDG_RS00490.
- 2-tetradecanoyl-sn-glycerol 3-phosphate + H2O => Glycerol 3-phosphate + 2 H+ + tetradecanoate (n-C14:0) in the cytosol. Lysophospholipase L2 (2-acylglycerophosphotidate, n-C14:0) (EC 3.1.1.5), encoded by ERDG_RS00490 or WP_000487654.1.
- 2-tetradec-7-enoyl-sn-glycerol 3-phosphate + H2O => Glycerol 3-phosphate + 2 H+ + tetradecenoate (n-C14:1) in the cytosol. Lysophospholipase L2 (2-acylglycerophosphotidate, n-C14:1) (EC 3.1.1.5), encoded by WP_000487654.1 or ERDG_RS00490.
- 2-hexadecanoyl-sn-glycerol 3-phosphate + H2O => Glycerol 3-phosphate + 2 H+ + Hexadecanoate (n-C16:0) in the cytosol. Lysophospholipase L2 (2-acylglycerophosphotidate, n-C16:0) (EC 3.1.1.5), encoded by ERDG_RS00490 or WP_000487654.1.
- 2-hexadec-9-enoyl-sn-glycerol 3-phosphate + H2O => Glycerol 3-phosphate + 2 H+ + Hexadecenoate (n-C16:1) in the cytosol. Lysophospholipase L2 (2-acylglycerophosphotidate, n-C16:1) (EC 3.1.1.5), encoded by WP_000487654.1 or ERDG_RS00490.
- 2-octadecanoyl-sn-glycerol 3-phosphate + H2O => Glycerol 3-phosphate + 2 H+ + octadecanoate (n-C18:0) in the cytosol. Lysophospholipase L2 (2-acylglycerophosphotidate, n-C18:0) (EC 3.1.1.5), encoded by ERDG_RS00490 or WP_000487654.1.
- 2-octadec-11-enoyl-sn-glycerol 3-phosphate + H2O => Glycerol 3-phosphate + 2 H+ + octadecenoate (n-C18:1) in the cytosol. Lysophospholipase L2 (2-acylglycerophosphotidate, n-C18:1) (EC 3.1.1.5), encoded by WP_000487654.1 or ERDG_RS00490.
- 2-Acyl-sn-glycero-3-phosphoethanolamine (n-C12:0) + H2O => laurate + sn-Glycero-3-phosphoethanolamine + H+ in the cytosol. Lysophospholipase L2 (2-acylglycerophosphoethanolamine, n-C12:0) (EC 3.1.1.5), encoded by WP_000487654.1 or ERDG_RS00490.
- 2-Acyl-sn-glycero-3-phosphoethanolamine (n-C14:0) + H2O => sn-Glycero-3-phosphoethanolamine + H+ + tetradecanoate (n-C14:0) in the cytosol. Lysophospholipase L2 (2-acylglycerophosphoethanolamine, n-C14:0) (EC 3.1.1.5), encoded by WP_000487654.1 or ERDG_RS00490.
- 2-Acyl-sn-glycero-3-phosphoethanolamine (n-C14:1) + H2O => sn-Glycero-3-phosphoethanolamine + H+ + tetradecenoate (n-C14:1) in the cytosol. Lysophospholipase L2 (2-acylglycerophosphoethanolamine, n-C14:1) (EC 3.1.1.5), encoded by ERDG_RS00490 or WP_000487654.1.
- 2-Acyl-sn-glycero-3-phosphoethanolamine (n-C16:0) + H2O => sn-Glycero-3-phosphoethanolamine + H+ + Hexadecanoate (n-C16:0) in the cytosol. Lysophospholipase L2 (2-acylglycerophosphoethanolamine, n-C16:0) (EC 3.1.1.5), encoded by ERDG_RS00490 or WP_000487654.1.
- 2-Acyl-sn-glycero-3-phosphoethanolamine (n-C16:1) + H2O => sn-Glycero-3-phosphoethanolamine + H+ + Hexadecenoate (n-C16:1) in the cytosol. Lysophospholipase L2 (2-acylglycerophosphoethanolamine, n-C16:1) (EC 3.1.1.5), encoded by ERDG_RS00490 or WP_000487654.1.
- 2-Acyl-sn-glycero-3-phosphoethanolamine (n-C18:0) + H2O => sn-Glycero-3-phosphoethanolamine + H+ + octadecanoate (n-C18:0) in the cytosol. Lysophospholipase L2 (2-acylglycerophosphoethanolamine, n-C18:0) (EC 3.1.1.5), encoded by WP_000487654.1 or ERDG_RS00490.
- 2-Acyl-sn-glycero-3-phosphoethanolamine (n-C18:1) + H2O => sn-Glycero-3-phosphoethanolamine + H+ + octadecenoate (n-C18:1) in the cytosol. Lysophospholipase L2 (2-acylglycerophosphoethanolamine, n-C18:1) (EC 3.1.1.5), encoded by WP_000487654.1 or ERDG_RS00490.
- 2-Acyl-sn-glycero-3-phosphoglycerol (n-C12:0) + H2O => laurate + Glycerophosphoglycerol + H+ in the cytosol. Lysophospholipase L2 (2-acylglycerophosphoglycerol, n-C12:0) (EC 3.1.1.5), encoded by ERDG_RS00490 or WP_000487654.1.
- 2-Acyl-sn-glycero-3-phosphoglycerol (n-C14:0) + H2O => Glycerophosphoglycerol + H+ + tetradecanoate (n-C14:0) in the cytosol. Lysophospholipase L2 (2-acylglycerophosphoglycerol, n-C14:0) (EC 3.1.1.5), encoded by WP_000487654.1 or ERDG_RS00490.
- 2-Acyl-sn-glycero-3-phosphoglycerol (n-C14:1) + H2O => Glycerophosphoglycerol + H+ + tetradecenoate (n-C14:1) in the cytosol. Lysophospholipase L2 (2-acylglycerophosphoglycerol, n-C14:1) (EC 3.1.1.5), encoded by ERDG_RS00490 or WP_000487654.1.
- 2-Acyl-sn-glycero-3-phosphoglycerol (n-C16:0) + H2O => Glycerophosphoglycerol + H+ + Hexadecanoate (n-C16:0) in the cytosol. Lysophospholipase L2 (2-acylglycerophosphoglycerol, n-C16:0) (EC 3.1.1.5), encoded by ERDG_RS00490 or WP_000487654.1.
- 2-Acyl-sn-glycero-3-phosphoglycerol (n-C16:1) + H2O => Glycerophosphoglycerol + H+ + Hexadecenoate (n-C16:1) in the cytosol. Lysophospholipase L2 (2-acylglycerophosphoglycerol, n-C16:1) (EC 3.1.1.5), encoded by WP_000487654.1 or ERDG_RS00490.
- 2-Acyl-sn-glycero-3-phosphoglycerol (n-C18:0) + H2O => Glycerophosphoglycerol + H+ + octadecanoate (n-C18:0) in the cytosol. Lysophospholipase L2 (2-acylglycerophosphoglycerol, n-C18:0) (EC 3.1.1.5), encoded by WP_000487654.1 or ERDG_RS00490.
- 2-Acyl-sn-glycero-3-phosphoglycerol (n-C18:1) + H2O => Glycerophosphoglycerol + H+ + octadecenoate (n-C18:1) in the cytosol. Lysophospholipase L2 (2-acylglycerophosphoglycerol, n-C18:1) (EC 3.1.1.5), encoded by WP_000487654.1 or ERDG_RS00490.
- H2O + Serine phosphoethanolamine <=> O-phosphonatoethanaminium(1-) + H+ + L-serine in the cytosol. Serine-phosphoethanolamine ethanolaminephosphohydrolase, encoded by ERDG_RS13940.
- CTP + O-phosphonatoethanaminium(1-) + H+ => CDP-ethanolamine(1-) + Diphosphate in the cytosol. Phosphoethanolamine Cytidyltransferase (EC 2.7.7.14), encoded by ERDG_RS19935.
- 1-alkyl 2-acylglycerol + CDP-ethanolamine(1-) + H+ => 1-alkyl 2-acylglycerol 3-phosphoethanolamine + CMP + H2O in the cytosol. Alkyl Acylglycerol Phosphoethanolamine Transferase, encoded by WP_000964131.1 or ERDG_RS04900.
- S-Adenosyl-L-methionine + O-phosphonatoethanaminium(1-) <=> N-methylethanolaminium phosphate(1-) + S-Adenosyl-L-homocysteine + H+ in the cytosol. S-Adenosyl-L-Methionine:Ethanolamine-Phosphate N-Methyltransferase (EC 2.1.1.103), encoded by WP_000138997.1.
- N-methylethanolaminium phosphate(1-) + CTP + H+ <=> CDP-N-methylethanolamine + Diphosphate in the cytosol. CTP:N-methylethanolamine-phosphate cytidylyltransferase, encoded by WP_000246138.1 or ERDG_RS12530.